Pathway: Alanine, aspartate and glutamate metabolism - Caulobacter vibrioides CB15
KEGG pathway ccr00250
Organism: Caulobacter vibrioides CB15 (Prokaryotes > Bacteria > Alphaproteobacteria > Caulobacter)
The steps and any description are KEGG's general ones. This genome's genes are matched to them by orthology.
Class: Metabolism > Amino acid metabolism

Reactions
Succinate semialdehyde => Succinate. Succinate semialdehyde + NAD+ + H2O <=> Succinate + NADH + H+ (R00713, EC 1.2.1.16). Catalysed by succinate-semialdehyde dehydrogenase / glutarate-semialdehyde dehydrogenase: CC_3140.
Succinate semialdehyde => Succinate. Succinate semialdehyde + NADP+ + H2O <=> Succinate + NADPH + H+ (R00714, EC 1.2.1.16, 1.2.1.79). Catalysed by succinate-semialdehyde dehydrogenase / glutarate-semialdehyde dehydrogenase: CC_3140.
L-Glutamate <=> Ammonia + 2-Oxoglutarate. L-Glutamate + NAD+ + H2O <=> 2-Oxoglutarate + Ammonia + NADH + H+ (R00243, EC 1.4.1.2). Catalysed by glutamate dehydrogenase: CC_0088.
L-Glutamate <=> Ammonia + 2-Oxoglutarate. L-Glutamate + NADP+ + H2O <=> 2-Oxoglutarate + Ammonia + NADPH + H+ (R00248, EC 1.4.1.13). Catalysed by glutamate synthase (NADPH) large chain: CC_3607; glutamate synthase (NADPH) small chain: CC_3606.
L-Glutamine + 2-Oxoglutarate => L-Glutamate. 2 L-Glutamate + NADP+ <=> L-Glutamine + 2-Oxoglutarate + NADPH + H+ (R00114, EC 1.4.1.13). Catalysed by glutamate synthase (NADPH) large chain: CC_3607; glutamate synthase (NADPH) small chain: CC_3606.
L-Glutamate => L-Glutamine. ATP + L-Glutamate + Ammonia <=> ADP + Orthophosphate + L-Glutamine (R00253, EC 6.3.1.2). Catalysed by glutamine synthetase: CC_3130, CC_3138, CC_1969.
L-Glutamine => Ammonia + L-Glutamate. L-Glutamine + H2O <=> L-Glutamate + Ammonia (R00256, EC 3.5.1.2, 6.3.5.5). Catalysed by glutaminase: CC_0276; carbamoyl-phosphate synthase large subunit: CC_2900; carbamoyl-phosphate synthase small subunit: CC_2834; phosphoribosylformylglycinamidine synthase subunit PurQ / glutaminase: CC_2497.
L-Glutamine => Carbamoyl phosphate. 2 ATP + L-Glutamine + HCO3- + H2O <=> 2 ADP + Orthophosphate + L-Glutamate + Carbamoyl phosphate (R00575, EC 6.3.5.5). Catalysed by carbamoyl-phosphate synthase large subunit: CC_2900; carbamoyl-phosphate synthase small subunit: CC_2834.
L-Glutamine => D-Glucosamine 6-phosphate. L-Glutamine + D-Fructose 6-phosphate <=> L-Glutamate + D-Glucosamine 6-phosphate (R00768, EC 2.6.1.16). Catalysed by glutamine---fructose-6-phosphate transaminase (isomerizing): CC_0118, CC_0535, CC_0444.
L-Glutamine => 5-Phosphoribosylamine. 5-Phosphoribosylamine + Diphosphate + L-Glutamate <=> L-Glutamine + 5-Phospho-alpha-D-ribose 1-diphosphate + H2O (R01072, EC 2.4.2.14). Catalysed by amidophosphoribosyltransferase: CC_1658.
(S)-1-Pyrroline-5-carboxylate <=> L-Glutamate. (S)-1-Pyrroline-5-carboxylate + NAD+ + 2 H2O <=> L-Glutamate + NADH + H+ (R00707, EC 1.2.1.88). Catalysed by RHH-type transcriptional regulator, proline utilization regulon repressor / proline dehydrogenase / delta 1-pyrroline-5-carboxylate dehydrogenase: CC_0804.
(S)-1-Pyrroline-5-carboxylate <=> L-Glutamate. (S)-1-Pyrroline-5-carboxylate + NADP+ + 2 H2O <=> L-Glutamate + NADPH + H+ (R00708, EC 1.2.1.88). Catalysed by RHH-type transcriptional regulator, proline utilization regulon repressor / proline dehydrogenase / delta 1-pyrroline-5-carboxylate dehydrogenase: CC_0804.
Pyruvate => L-Alanine. L-Alanine + NAD+ + H2O <=> Pyruvate + Ammonia + NADH + H+ (R00396, EC 1.4.1.1). Catalysed by alanine dehydrogenase: CC_3574.
L-Aspartate <=> Oxaloacetate. L-Aspartate + 2-Oxoglutarate <=> Oxaloacetate + L-Glutamate (R00355, EC 2.6.1.1). Catalysed by aspartate aminotransferase: CC_1534.
L-Aspartate => Oxaloacetate. L-Aspartate + H2O + Oxygen <=> Oxaloacetate + Ammonia + Hydrogen peroxide (R00357, EC 1.4.3.16). Catalysed by L-aspartate oxidase: CC_2913.
L-Asparagine => L-Aspartate. L-Asparagine + H2O <=> L-Aspartate + Ammonia (R00485, EC 3.5.1.1). Catalysed by L-asparaginase / beta-aspartyl-peptidase: CC_0576, CC_0097.
L-Aspartate <=> D-Aspartate (R00491, EC 5.1.1.13). Catalysed by aspartate racemase: CC_2033.
L-Aspartate => N6-(1,2-Dicarboxyethyl)-AMP. GTP + IMP + L-Aspartate <=> GDP + Orthophosphate + N6-(1,2-Dicarboxyethyl)-AMP (R01135, EC 6.3.4.4). Catalysed by adenylosuccinate synthase: CC_3103.
N6-(1,2-Dicarboxyethyl)-AMP => Fumarate. N6-(1,2-Dicarboxyethyl)-AMP <=> Fumarate + AMP (R01083, EC 4.3.2.2). Catalysed by adenylosuccinate lyase: CC_2487.
L-Aspartate => N-Carbamoyl-L-aspartate. Carbamoyl phosphate + L-Aspartate <=> Orthophosphate + N-Carbamoyl-L-aspartate (R01397, EC 2.1.3.2). Catalysed by aspartate carbamoyltransferase catalytic subunit: CC_2443.
L-Aspartate => N-(L-Arginino)succinate. ATP + L-Citrulline + L-Aspartate <=> AMP + Diphosphate + N-(L-Arginino)succinate (R01954, EC 6.3.4.5). Catalysed by argininosuccinate synthase: CC_0129.
N-(L-Arginino)succinate => Fumarate. N-(L-Arginino)succinate <=> Fumarate + L-Arginine (R01086, EC 4.3.2.1). Catalysed by argininosuccinate lyase: CC_2211.
